Methionine and cysteine metabolism in Exiguobacterium nov ERR2221364
Subsystem of AGORA2 Exiguobacterium nov ERR2221364, a genome-scale metabolic model of Exiguobacterium nov ERR2221364, version 2.01. It holds 18 reactions and 18 genes.

reaction | equation | compartment | EC | gene rule | PMID
HKMPPI: 2-Hydroxy-3-keto-5-methylthiopentenyl-1-phosphate isomerase | 2-Hydroxy-3-keto-5-methylthiopentenyl-1-phosphate → 2,3-diketo-5-methylthio-1-phosphopentane | cytosol | 5.3.2.5 | ERR2221364.contigs.RAST.CDS.1468 | -
DKMPPD3: Acireductone Synthase (Homo Sapiens) | 2,3-diketo-5-methylthio-1-phosphopentane + H2O → 1,2-Dihydroxy-5-(Methylthio)Pent-1-En-3-One + H+ + phosphate | cytosol | - | ERR2221364.contigs.RAST.CDS.1469 | -
DKMPPD2: Acireductone Dixoygenase 1 (Homo Sapiens) | 1,2-Dihydroxy-5-(Methylthio)Pent-1-En-3-One + O2 → 2-keto-4-methylthiobutyrate + Formate + H+ | cytosol | - | ERR2221364.contigs.RAST.CDS.1471 | -
UNK3: 2-keto-4-methylthiobutyrate transamination | 2-keto-4-methylthiobutyrate + L-glutamate → 2-Oxoglutarate + L-methionine | cytosol | 2.6.1.5, 2.6.1.57 | ERR2221364.contigs.RAST.CDS.1820 | -
METAT: Methionine Adenosyltransferase | ATP + H2O + L-methionine → S-Adenosyl-L-methionine + phosphate + Diphosphate | cytosol | 2.5.1.6 | ERR2221364.contigs.RAST.CDS.2752 | -
AMETDNAMT: S-Adenosyl-L-methionine DNA cytosine-5--methyltransferase | S-Adenosyl-L-methionine + DNA cytosine → S-Adenosyl-L-homocysteine + DNA 5-methylcytosine + H+ | cytosol | - | ERR2221364.contigs.RAST.CDS.2689 | -
AHCYSNS_r: S-adenosylhomocysteine nucleosidase reversible | S-Adenosyl-L-homocysteine + H2O ⇌ Adenine + S-Ribosyl-L-homocysteine | cytosol | 3.2.2.9 | ERR2221364.contigs.RAST.CDS.2966 and ERR2221364.contigs.RAST.CDS.2966 | -
RHCCE: S-ribosylhomocysteine cleavage enzyme | S-Ribosyl-L-homocysteine → 4,5-dihydroxy-2,3-pentanedione + L-homocysteine | cytosol | 4.4.1.21 | ERR2221364.contigs.RAST.CDS.2690 | -
CYSTS: Cystathionine Beta-Synthase | L-homocysteine + L-serine → L-cystathionine + H2O | cytosol | 4.2.1.22 | ERR2221364.contigs.RAST.CDS.2691 | -
CYSTGL: Cystathionine G-Lyase | L-cystathionine + H2O → 2-Oxobutanoate + L-cysteine + Ammonium | cytosol | 4.4.1.1 | ERR2221364.contigs.RAST.CDS.2692 | -
CYSDS: Cysteine Desulfhydrase | L-cysteine + H2O → Hydrogen sulfide + Ammonium + Pyruvate | cytosol | 4.4.1.1 | ERR2221364.contigs.RAST.CDS.2692 | -
CYSS: cysteine synthase | O-Acetyl-L-serine + Hydrogen sulfide → Acetate + L-cysteine + H+ | cytosol | 2.5.1.47 | ERR2221364.contigs.RAST.CDS.1744 | -
CYSS3r: cysteine synthase (Thiosulfate) | O-Acetyl-L-serine + Reduced thioredoxin + thiosulfate(2-) ⇌ Acetate + L-cysteine + H+ + Sulfite + Oxidized thioredoxin | cytosol | 2.5.1.47 | ERR2221364.contigs.RAST.CDS.1744 | -
METSOXR1r: L-methionine-S-oxide reductase, reversible | L-Methionine Sulfoxide + Reduced thioredoxin ⇌ H2O + L-methionine + Oxidized thioredoxin | cytosol | 1.8.4.13, 1.8.4.14 | ERR2221364.contigs.RAST.CDS.1130 or ERR2221364.contigs.RAST.CDS.1541 or ERR2221364.contigs.RAST.CDS.1492 | -
HCYSMT: homocysteine S-methyltransferase | S-Adenosyl-L-methionine + L-homocysteine → S-Adenosyl-L-homocysteine + H+ + L-methionine | cytosol | 2.1.1.10 | ERR2221364.contigs.RAST.CDS.1723 | -
HCYSMT2: Homocysteine Methyltransferase | L-homocysteine + S-Methyl-L-methionine → H+ + 2 L-methionine | cytosol | 2.1.1.10 | ERR2221364.contigs.RAST.CDS.1723 | -
SERATi: Serine acetyltransferase (EC 2.3.1.30) | Acetyl-CoA + L-serine → O-Acetyl-L-serine + CoA | cytosol | 2.3.1.30 | ERR2221364.contigs.RAST.CDS.411 | -
r0060: L-Serine Ammonia-Lyase Ec:4.3.1.17 | L-serine → Ammonium + Pyruvate | cytosol | 4.3.1.17 | ERR2221364.contigs.RAST.CDS.3117 and ERR2221364.contigs.RAST.CDS.3118 | -